AAA028N15Balanced (celawson87/reverseEcology): Hexitol degradation|Calvin-Benson cycle|Formaldehyde assimilation: Ribulose monophosphate pathway|Glycolysis and Gluconeogenesis
Organism: an organism or community that the file does not name
3 reactions and 2 genes.

1. D-Fructose-1,6-bisphosphate D-glyceraldehyde-3-phosphate-lyase, EC 4.1.2.13
   D-fructose-1,6-bisphosphate <-> Glycerone-phosphate + Glyceraldehyde3-phosphate  (cytoplasm)
   Genes: kb|g.236167.CDS.115 or kb|g.236167.CDS.439

2. D-Fructose 1-phosphate D-glyceraldehyde-3-phosphate-lyase, EC 4.1.2.13
   D-fructose-1-phosphate <-> Glycerone-phosphate + D-Glyceraldehyde  (cytoplasm)
   Genes: kb|g.236167.CDS.115

3. Sedoheptulose 1,7-bisphosphate D-glyceraldehyde-3-phosphate-lyase, EC 4.1.2.13
   Sedoheptulose 1,7-bisphosphate <-> Glycerone-phosphate + D-Erythrose4-phosphate  (cytoplasm)
   Genes: kb|g.236167.CDS.115 or kb|g.236167.CDS.439